One subsystem of EMBL GEMs Vibrio alginolyticus RM 24 2, a genome-scale metabolic model of Vibrio alginolyticus RM 24 2: 21 reactions and 22 genes.
The model file names no subsystems; reactions are grouped by the subsystem or pathway that their identifiers have in BiGG, VMH, KEGG or MetaCyc, so a group may be only a fragment of its pathway.

- D-Erythrose 4-phosphate + H2O + Phosphoenolpyruvate -> 2-Dehydro-3-deoxy-D-arabino-heptonate 7-phosphate + Phosphate in the cytosol. 3-deoxy-D-arabino-heptulosonate 7-phosphate synthetase (EC 2.5.1.54), encoded by WP_053311219.1 or WP_053311576.1 or WP_053311680.1.
- 2-Dehydro-3-deoxy-D-arabino-heptonate 7-phosphate -> 3-Dehydroquinate + Phosphate in the cytosol. 3-dehydroquinate synthase (EC 4.2.3.4), encoded by WP_053309562.1.
- 3-Dehydroquinate -> 3-Dehydroshikimate + H2O in the cytosol. 3-dehydroquinate dehydratase, irreversible (EC 4.2.1.10), encoded by WP_053309644.1.
- 3-Dehydroshikimate + H+ + NADPH <-> NADP+ + Shikimate in the cytosol. Shikimate dehydrogenase (EC 1.1.1.282), encoded by WP_053312204.1.
- ATP + Shikimate -> ADP + H+ + Shikimate 5-phosphate in the cytosol. Shikimate kinase (EC 2.7.1.71), encoded by WP_053309563.1.
- Phosphoenolpyruvate + Shikimate 5-phosphate <-> 5-O-(1-Carboxyvinyl)-3-phosphoshikimate + Phosphate in the cytosol. 3-phosphoshikimate 1-carboxyvinyltransferase (EC 2.5.1.19), encoded by WP_053309985.1.
- 5-O-(1-Carboxyvinyl)-3-phosphoshikimate -> Chorismate + Phosphate in the cytosol. Chorismate synthase (EC 4.2.3.5), encoded by WP_053311844.1.
- Chorismate + L-Glutamine -> Anthranilate + L-Glutamate + H+ + Pyruvate in the cytosol. Anthranilate synthase (EC 4.1.3.27), encoded by WP_053309318.1 and WP_053309320.1.
- Anthranilate + 5-Phospho-alpha-D-ribose 1-diphosphate -> Diphosphate + N-(5-Phospho-D-ribosyl)anthranilate in the cytosol. Anthranilate phosphoribosyltransferase (EC 2.4.2.18), encoded by WP_053309318.1.
- N-(5-Phospho-D-ribosyl)anthranilate -> 1-(2-Carboxyphenylamino)-1-deoxy-D-ribulose 5-phosphate in the cytosol. Phosphoribosylanthranilate isomerase (irreversible) (EC 5.3.1.24), encoded by WP_053309317.1.
- 1-(2-Carboxyphenylamino)-1-deoxy-D-ribulose 5-phosphate + H+ -> C'-(3-Indolyl)-glycerol 3-phosphate + CO2 + H2O in the cytosol. Indole-3-glycerol-phosphate synthase (EC 4.1.1.48), encoded by WP_053309317.1.
- C'-(3-Indolyl)-glycerol 3-phosphate + L-Serine -> Glyceraldehyde 3-phosphate + H2O + L-Tryptophan in the cytosol. Tryptophan synthase (indoleglycerol phosphate) (EC 4.2.1.20), encoded by WP_053309315.1 and WP_053309316.1.
- H2O + L-Tryptophan <-> Indole + Ammonium + Pyruvate in the cytosol. Tryptophanase (L-tryptophan) (EC 4.1.99.1), encoded by WP_053311606.1.
- Indole + L-Serine -> H2O + L-Tryptophan in the cytosol. Tryptophan synthase (indole) (EC 4.2.1.20), encoded by WP_053309315.1 and WP_053309316.1.
- C'-(3-Indolyl)-glycerol 3-phosphate -> Glyceraldehyde 3-phosphate + Indole in the cytosol. Tryptophan synthase (indoleglycerol phosphate) (EC 4.2.1.20), encoded by WP_053309315.1 and WP_053309316.1.
- 2-Oxoglutarate + L-Phenylalanine <-> L-Glutamate + Phenylpyruvate in the cytosol. Phenylalanine transaminase (EC 2.6.1.9), encoded by WP_053308780.1 or WP_053308888.1 or WP_053310638.1 or WP_053311720.1 or WP_080996498.1.
- 2-Oxoglutarate + L-Tyrosine <-> 3-(4-Hydroxyphenyl)pyruvate + L-Glutamate in the cytosol. Tyrosine transaminase (EC 2.6.1.1, 2.6.1.5, 2.6.1.57), encoded by WP_053308780.1 or WP_053310638.1 or WP_053311720.1 or WP_080996498.1.
- CoA + Phenylpyruvate + Ferredoxin (oxidized form 4:2) <-> CO2 + H+ + Phenylacetyl-CoA + Ferredoxin (reduced form 4:2) in the cytosol. Indolepyruvate ferredoxin oxidoreductase (phenylpyvurate), no gene assigned.
- Chorismate -> Prephenate in the cytosol. Chorismate mutase (EC 5.4.99.5), encoded by WP_053311210.1 or WP_053311218.1.
- NAD+ + Prephenate -> 3-(4-Hydroxyphenyl)pyruvate + CO2 + NADH in the cytosol. Prephenate dehydrogenase (EC 1.3.1.12), encoded by WP_053311218.1.
- H+ + Prephenate -> CO2 + H2O + Phenylpyruvate in the cytosol. Prephenate dehydratase (EC 4.2.1.91), encoded by WP_053311210.1.

Genes: WP_053309318.1, WP_053309320.1, WP_053311210.1, WP_053311218.1, WP_053311844.1, WP_053311219.1, WP_053311576.1, WP_053311680.1, WP_053309562.1, WP_053309644.1, WP_053309317.1, WP_053308780.1, WP_053308888.1, WP_053310638.1, WP_053311720.1, WP_080996498.1, WP_053309985.1, WP_053312204.1, WP_053309563.1, WP_053311606.1, WP_053309315.1, WP_053309316.1

Subsystem: Tyrosine, Tryptophan, and Phenylalanine Metabolism